Beta oxidation of di-unsaturated fatty acids (n-6) (mitochondrial) in Homo sapiens
Subsystem of blankName (saracardoso/Metabolic_Models), a genome-scale metabolic model of Homo sapiens. It holds 19 reactions and 16 genes.

1. MAR03275, EC 1.3.8.7, 1.3.8.8, 1.3.8.9, 1.3.99.-
   FAD + linoleoyl-CoA -> FADH2 + trans,cis,cis-2,9,12-octadecatrienoyl-CoA  (mitochondria)
   Genes: ACADVL or ACADL or ACADM or ACAD9
   Evidence: PMID 8973539, 10407780, 11356167

2. MAR03277, EC 4.2.1.17
   H2O + trans,cis,cis-2,9,12-octadecatrienoyl-CoA -> (3S)-3-hydroxylinoleoyl-CoA  (mitochondria)
   Genes: HADHA and EHHADH and ECHS1
   Evidence: PMID 9920399, 10407780, 7923814, 9568246

3. MAR03278, EC 1.1.1.35, 1.1.1.211
   (3S)-3-hydroxylinoleoyl-CoA + NAD+ -> 3-oxolinoleoyl-CoA + H+ + NADH  (mitochondria)
   Genes: HSD17B10 and HADHA and HADH
   Evidence: PMID 7846063

4. MAR03279, EC 2.3.1.16, 1.1.1.211
   3-oxolinoleoyl-CoA + CoA -> acetyl-CoA + cis,cis-palmito-7,10-dienoyl-CoA  (mitochondria)
   Genes: HADHA and HADHB and ACAA2
   Evidence: PMID 10407780, 9920399, 7923814, 9568246

5. MAR03280, EC 1.3.8.7, 1.3.8.8, 1.3.8.9, 1.3.99.-
   cis,cis-palmito-7,10-dienoyl-CoA + FAD -> FADH2 + trans,cis,cis-2,7,10-hexadecatrienoyl-CoA  (mitochondria)
   Genes: ACADVL or ACADL or ACADM or ACAD9
   Evidence: PMID 8973539, 10407780, 11356167

6. MAR03281, EC 4.2.1.17
   H2O + trans,cis,cis-2,7,10-hexadecatrienoyl-CoA -> (3S)-3-hydroxy-cis,cis-palmito-7,10-dienoyl-CoA  (mitochondria)
   Genes: HADHA and EHHADH and ECHS1
   Evidence: PMID 9920399, 9568246, 7923814, 10407780, 7775433, 10407780

7. MAR03282, EC 1.1.1.35, 1.1.1.211
   (3S)-3-hydroxy-cis,cis-palmito-7,10-dienoyl-CoA + NAD+ -> 3-oxo-cis,cis-7,10-hexadecadienoyl-CoA + H+ + NADH  (mitochondria)
   Genes: HSD17B10 and HADHA and HADH
   Evidence: PMID 10407780, 7775433

8. MAR03283, EC 2.3.1.16, 1.1.1.211
   3-oxo-cis,cis-7,10-hexadecadienoyl-CoA + CoA -> acetyl-CoA + cis,cis-myristo-5,8-dienoyl-CoA  (mitochondria)
   Genes: HADHA and HADHB and ACAA2
   Evidence: PMID 10407780, 9568246, 7923814, 9920399, 7775433, 10407780

9. MAR03284, EC 1.3.8.7, 1.3.8.8, 1.3.8.9, 1.3.99.-
   cis,cis-myristo-5,8-dienoyl-CoA + FAD -> FADH2 + trans-2-cis,cis-5,8-tetradecatrienoyl-CoA  (mitochondria)
   Genes: ACADVL or ACADL or ACADM or ACAD9
   Evidence: PMID 8973539, 10407780, 11356167 Closed in the default model.

10. MAR03285, EC 4.2.1.17
   H2O + trans-2-cis,cis-5,8-tetradecatrienoyl-CoA -> 3(S)-hydroxy-(5Z,8Z)-tetradecadienoyl-CoA  (mitochondria)
   Genes: HADHA and EHHADH and ECHS1

11. MAR03286, EC 1.1.1.35, 1.1.1.211
   3(S)-hydroxy-(5Z,8Z)-tetradecadienoyl-CoA + NAD+ -> 3-oxo-cis,cis-5,8-tetradecadienoyl-CoA + H+ + NADH  (mitochondria)
   Genes: HSD17B10 and HADHA and HADH

12. MAR03287, EC 2.3.1.16, 1.1.1.211
   3-oxo-cis,cis-5,8-tetradecadienoyl-CoA + CoA -> acetyl-CoA + cis,cis-3,6-dodecadienoyl-CoA  (mitochondria)
   Genes: HADHA and HADHB and ACAA2

13. MAR03288, EC 5.3.3.8, 5.3.3.-
   cis,cis-3,6-dodecadienoyl-CoA -> trans,cis-lauro-2,6-dienoyl-CoA  (mitochondria)
   Genes: ECH1 or ECI1 or ECI2 or EHHADH
   Evidence: PMID 10407780

14. MAR03290, EC 4.2.1.17
   H2O + trans,cis-lauro-2,6-dienoyl-CoA -> (3S)-3-hydroxydodec-cis-6-enoyl-CoA  (mitochondria)
   Genes: HADHA and EHHADH and ECHS1
   Evidence: PMID 9920399, 10407780, 7923814, 9568246

15. MAR03292, EC 1.1.1.35, 1.1.1.211
   (3S)-3-hydroxydodec-cis-6-enoyl-CoA + NAD+ -> 3-oxolaur-6-cis-enoyl-CoA + H+ + NADH  (mitochondria)
   Genes: HSD17B10 and HADHA and HADH

16. MAR03293, EC 2.3.1.16, 1.1.1.211
   3-oxolaur-6-cis-enoyl-CoA + CoA -> 4-cis-decenoyl-CoA + acetyl-CoA  (mitochondria)
   Genes: HADHA and HADHB and ACAA2
   Evidence: PMID 7923814, 9920399, 10407780, 9568246

17. MAR03294, EC 1.3.8.7, 1.3.8.8, 1.3.8.9, 1.3.99.-
   4-cis-decenoyl-CoA + FAD -> 2-trans-4-cis-decadienoyl-CoA + FADH2  (mitochondria)
   Genes: ACADVL or ACADL or ACADM or ACAD9
   Evidence: PMID 8973539, 10407780, 11356167 Closed in the default model.

18. MAR03296, EC 1.3.1.34
   2-trans-4-cis-decadienoyl-CoA + H+ + NADH -> NAD+ + trans-3-decenoyl-CoA  (mitochondria)
   Genes: DECR1 or DECR2
   Evidence: PMID 7775433, 11356164 Closed in the default model.

19. MAR03298, EC 5.3.3.8
   (2E)-decenoyl-CoA <-> trans-3-decenoyl-CoA  (mitochondria)
   Genes: ECI1 or ECI2
   Evidence: PMID 11356164, 7775433